One subsystem of GCA_002925905.1 (dienerlab/2026_strain_course), a genome-scale metabolic model of an organism or community that the file does not name: 7 reactions and 5 genes.

1. L-Aspartate:2-oxoglutarate aminotransferase, EC 2.6.1.1, 2.6.1.57, 2.6.1.27
   2-Oxoglutarate + L-Aspartate <-> L-Glutamate + Oxaloacetate  (cytosol)
   Genes: PRDB01000001_1_381 or PRDB01000001_1_549 or PRDB01000002_1_479 or PRDB01000017_1_79 or PRDB01000026_1_11
   KEGG R00355; MetaNetX MNXR96079

2. L-Phenylalanine:2-oxoglutarate aminotransferase, EC 2.6.1.1, 2.6.1.57, 2.6.1.27
   2-Oxoglutarate + L-Phenylalanine <-> L-Glutamate + Phenylpyruvate  (cytosol)
   Genes: PRDB01000001_1_381 or PRDB01000001_1_549 or PRDB01000002_1_479 or PRDB01000017_1_79 or PRDB01000026_1_11
   MetaNetX MNXR102631

3. L-Tyrosine:2-oxoglutarate aminotransferase, EC 2.6.1.1, 2.6.1.57, 2.6.1.27
   2-Oxoglutarate + L-Tyrosine <-> L-Glutamate + p-hydroxyphenylpyruvate  (cytosol)
   Genes: PRDB01000001_1_381 or PRDB01000001_1_549 or PRDB01000002_1_479 or PRDB01000017_1_79 or PRDB01000026_1_11
   KEGG R00734; MetaNetX MNXR105000

4. L-Cysteine:2-oxoglutarate aminotransferase, EC 2.6.1.1, 2.6.1.57, 2.6.1.27
   2-Oxoglutarate + L-Cysteine <-> L-Glutamate + Mercaptopyruvate  (cytosol)
   Genes: PRDB01000001_1_381 or PRDB01000001_1_549 or PRDB01000002_1_479 or PRDB01000017_1_79 or PRDB01000026_1_11
   KEGG R00895, R00896; MetaNetX MNXR96990

5. L-Cysteate:2-oxoglutarate aminotransferase, EC 2.6.1.1, 2.6.1.57, 2.6.1.27
   2-Oxoglutarate + L-Cysteate <-> L-Glutamate + 3-Sulfopyruvate  (cytosol)
   Genes: PRDB01000001_1_381 or PRDB01000001_1_549 or PRDB01000002_1_479 or PRDB01000017_1_79 or PRDB01000026_1_11
   KEGG R02433; MetaNetX MNXR95161

6. 3-Sulfino-L-alanine:2-oxoglutarate aminotransferase, EC 2.6.1.1, 2.6.1.57, 2.6.1.27
   2-Oxoglutarate + 3-Sulfinoalanine <-> L-Glutamate + 3-Sulfinopyruvate  (cytosol)
   Genes: PRDB01000001_1_381 or PRDB01000001_1_549 or PRDB01000002_1_479 or PRDB01000017_1_79 or PRDB01000026_1_11
   KEGG R02619; MetaNetX MNXR107620

7. L-erythro-4-Hydroxyglutamate:2-oxoglutarate aminotransferase, EC 2.6.1.1, 2.6.1.57, 2.6.1.27
   2-Oxoglutarate + (2S,4R)-2-amino-4-hydroxypentanedioate <-> L-Glutamate + (2R)-2-hydroxy-4-oxopentanedioate  (cytosol)
   Genes: PRDB01000001_1_381 or PRDB01000001_1_549 or PRDB01000002_1_479 or PRDB01000017_1_79 or PRDB01000026_1_11

Subsystem: (R)-cysteate degradation